Biosynthesis of unsaturated fatty acids in Clostridium sp. BNL1100
Subsystem of Path2Models BMID000000140403, a genome-scale metabolic model of Clostridium sp. BNL1100. It holds 6 reactions and 12 genes.
The model assigns no subsystems; reactions are grouped by the KEGG pathway of their KEGG reaction, so a group may be only a fragment of its pathway. Arrows are two-way because the pipeline did not curate directions.

reaction | equation | compartment | EC | gene rule | PMID
MNXR148_i: R07764 | H2O + (2E)-Octadecenoyl-[acp] ⇌ 3-Hydroxyoctadecanoyl-[acp] | intracellular | 4.2.1.134 | Clo1100_2928 or Clo1100_3818 | -
MNXR192_i: R07763 | H(+) + 3-Oxostearoyl-[acp] + NADPH ⇌ 3-Hydroxyoctadecanoyl-[acp] + NADP(+) | intracellular | 1.1.1.100 | Clo1100_1763 or Clo1100_2491 or Clo1100_2930 | -
MNXR60504_i: R07759 | H(+) + 3-oxooctadecanoyl-CoA(4-) + NADPH ⇌ 3-hydroxyoctadecanoyl-CoA(4-) + NADP(+) | intracellular | 1.1.1.-, 1.1.1.211, 1.1.1.330 | Clo1100_1763 or Clo1100_2491 or Clo1100_2930 | -
MNXR36453_i: R07762 | CO(2) + 3-Oxostearoyl-[acp] + holo-[acyl-carrier protein] ⇌ carboxyacetyl-[acyl-carrier protein] + palmitoyl-[acyl-carrier protein] | intracellular | 2.3.1.179, 2.3.1.199, 2.3.1.41 | Clo1100_1765 or Clo1100_2924 | -
MNXR1988_i: Palmitoyl-CoA hydrolase | H2O + palmitoyl-CoA ⇌ H(+) + palmitate + CoA | intracellular | 3.1.2.2, 3.1.2.22 | Clo1100_0740 or Clo1100_1054 or Clo1100_3164 or Clo1100_3178 or Clo1100_3274 | -
MNXR1990_i: Stearoyl-CoA hydrolase | H2O + stearoyl-CoA(4-) ⇌ H(+) + CoA + stearate | intracellular | 3.1.2.2, 3.1.2.20 | - | -